One subsystem of Path2Models BMID000000140365, a genome-scale metabolic model of Bacillus halodurans (strain ATCC BAA-125 / DSM 18197 / FERM 7344 / JCM 9153 / C-125): 3 reactions and 3 genes.
The model assigns no subsystems; reactions are grouped by the KEGG pathway of their KEGG reaction, so a group may be only a fragment of its pathway. Arrows are two-way because the pipeline did not curate directions.

reaction | equation | compartment | EC | gene rule | PMID
L-Valine:2-oxoglutarate aminotransferase | 3-methyl-2-oxobutanoate + L-glutamate ⇌ L-valine zwitterion + 2-oxoglutarate | intracellular | 2.6.1.42, 2.6.1.6 | BH2156 or BH2765 or MetaCyc_GJC5_2240_MONOMER | -
L-Isoleucine:2-oxoglutarate aminotransferase | 2-oxoglutarate + L-isoleucine zwitterion ⇌ (S)-3-methyl-2-oxovalerate + L-glutamate | intracellular | 2.6.1.42, 2.6.1.67 | BH2156 or BH2765 or MetaCyc_GJC5_2240_MONOMER | -
L-Leucine:2-oxoglutarate aminotransferase | 4-methyl-2-oxopentanoate + L-glutamate ⇌ L-leucine zwitterion + 2-oxoglutarate | intracellular | 2.6.1.42, 2.6.1.6, 2.6.1.67 | BH2156 or BH2765 or MetaCyc_GJC5_2240_MONOMER | -

Genes: BH2156, BH2765, MetaCyc_GJC5_2240_MONOMER

Subsystem: Glucosinolate biosynthesis